One subsystem of Path2Models BMID000000141048, a genome-scale metabolic model of Yersinia pestis (strain Z176003): 29 reactions and 24 genes.
The model assigns no subsystems; reactions are grouped by the KEGG pathway of their KEGG reaction, so a group may be only a fragment of its pathway. Arrows are two-way because the pipeline did not curate directions.

reaction | equation | compartment | EC | gene rule | PMID
CDP-diacylglycerol:L-serine 3-phosphatidyltransferase | H(+) + CMP + 3-sn-phosphatidyl-L-serine <=> a CDP-diacylglycerol + L-serine | intracellular | 2.7.8.8 | YPZ3_2877 | -
CTP:phosphatidate cytidyltransferase | H(+) + diphosphate(3-) + a CDP-diacylglycerol <=> H(+) + a 1,2-diacylglycerol-3-phosphate + CTP(3-) | intracellular | 2.7.7.41 | YPZ3_0957 or YPZ3_2500 | -
acyl-CoA:1-acyl-sn-glycerol-3-phosphate 2-O-acyltransferase | a 1,2-diacylglycerol-3-phosphate + CoA <=> 1-acyl-sn-glycerol 3-phosphate + acyl-CoA | intracellular | 2.3.1.51 | YPZ3_0629 | -
acyl-CoA:sn-glycerol-3-phosphate 1-O-acyltransferase | CoA + 1-acyl-sn-glycerol 3-phosphate <=> acyl-CoA + sn-glycerol 3-phosphate(2-) | intracellular | 2.3.1.15 | YPZ3_0269 or YPZ3_0607 or YPZ3_2092 | -
sn-Glycero-3-phosphoethanolamine glycerophosphohydrolase | H2O + sn-glycero-3-phosphoethanolamine zwitterion <=> H(+) + ethanolamine + sn-glycerol 3-phosphate(2-) | intracellular | 3.1.4.2, 3.1.4.46 | YPZ3_3348 or YPZ3_3382 | -
L-1-phosphatidylethanolamine:L-serine phosphatidyltransferase | ethanolamine + 3-sn-phosphatidyl-L-serine <=> sn-glycero-3-phosphoethanolamine zwitterion + L-serine | intracellular | 2.7.8.29 | YPZ3_0363 | -
Phosphatidylethanolamine 2-acylhydrolase | H2O + sn-glycero-3-phosphoethanolamine zwitterion <=> H(+) + fatty acid anion + 1-acyl-sn-glycero-3-phosphoethanolamine | intracellular | 3.1.1.4 | YPZ3_3389 | -
Phosphatidylcholine 1-acylhydrolase | H(+) + 2-acylglycerophosphocholine + fatty acid anion <=> H(+) + a 1,2-diacyl-sn-glycero-3-phosphocholine + H2O | intracellular | 3.1.1.32 | YPZ3_3389 | -
Phosphatidylcholine 2-acylhydrolase | H(+) + fatty acid anion + 1-acylglycerophosphocholine <=> H(+) + a 1,2-diacyl-sn-glycero-3-phosphocholine + H2O | intracellular | 3.1.1.4 | YPZ3_3389 | -
Phosphatidylserine 1-acylhydrolase | H2O + 3-sn-phosphatidyl-L-serine <=> 2-acyl-sn-glycero-3-phosphoserine + fatty acid anion | intracellular | 3.1.1.32 | YPZ3_3389 | -
Phosphatidylethanolamine 1-acylhydrolase | H2O + sn-glycero-3-phosphoethanolamine zwitterion <=> H(+) + fatty acid anion + 2-acyl-sn-glycero-3-phosphoethanolamine | intracellular | 3.1.1.32 | YPZ3_3389 | -
1-Acyl-sn-glycero-3-phosphoethanolamine aldehydohydrolase | H2O + 1-acyl-sn-glycero-3-phosphoethanolamine <=> H(+) + sn-glycero-3-phosphoethanolamine zwitterion + fatty acid anion | intracellular | 3.1.1.5 | YPZ3_3385 | -
L-2-Lysophosphatidylethanolamine aldehydohydrolase | H2O + 2-acyl-sn-glycero-3-phosphoethanolamine <=> sn-glycero-3-phosphoethanolamine zwitterion + fatty acid anion | intracellular | 3.1.1.5 | YPZ3_3385 | -
R02744 | H2O + 2-acylglycerophosphocholine <=> H(+) + L-alpha-glycerophosphocholine + fatty acid anion | intracellular | 3.1.1.5 | YPZ3_3385 | -
1-Acyl-sn-glycero-3-phosphocholine acylhydrolase | H2O + 1-acylglycerophosphocholine <=> L-alpha-glycerophosphocholine + fatty acid anion | intracellular | 3.1.1.4, 3.1.1.5 | YPZ3_3385 | -
sn-Glycero-3-phosphocholine glycerophosphohydrolase | H2O + L-alpha-glycerophosphocholine <=> H(+) + sn-glycerol 3-phosphate(2-) + choline | intracellular | 3.1.4.2, 3.1.4.46 | YPZ3_3348 or YPZ3_3382 | -
sn-Glycerol-3-phosphate:NAD+ 2-oxidoreductase | H(+) + NADH(2-) + glycerone phosphate <=> sn-glycerol 3-phosphate(2-) + NAD(+) | intracellular | 1.1.1.261, 1.1.1.8, 1.1.1.94 | YPZ3_0062 | -
sn-Glycerol-3-phosphate:NADP+ 2-oxidoreductase | H(+) + NADPH + glycerone phosphate <=> NADP(+) + sn-glycerol 3-phosphate(2-) | intracellular | 1.1.1.261, 1.1.1.94 | YPZ3_0062 | -
sn-Glycerol-3-phosphate:(acceptor) 2-oxidoreductase | H(+) + sn-glycerol 3-phosphate(2-) + FAD <=> H(+) + FADH2 + glycerone phosphate | intracellular | 1.1.5.3, 1.1.99.5 | YPZ3_2221 or YPZ3_3379 or YPZ3_3380 or YPZ3_3381 | -
Phosphatidylglycerophosphate phosphohydrolase | H2O + 3-(3-sn-phosphatidyl)-sn-glycerol 1-phosphate <=> sn-glycerol 3-phosphate(2-) + phosphate | intracellular | 3.1.3.27 | YPZ3_1630 or YPZ3_2797 | -
CDP-diacylglycerol:sn-glycerol-3-phosphate 3-phosphatidyltransferase | H(+) + CMP + 3-(3-sn-phosphatidyl)-sn-glycerol 1-phosphate <=> a CDP-diacylglycerol + sn-glycerol 3-phosphate(2-) | intracellular | 2.7.8.5 | YPZ3_1865 | -
CDP-diacylglycerol phosphatidylhydrolase | H2O + a CDP-diacylglycerol <=> 2 H(+) + a 1,2-diacylglycerol-3-phosphate + CMP | intracellular | 3.6.1.26 | YPZ3_2179 | -
ATP:1,2-diacylglycerol 3-phosphotransferase | H(+) + a 1,2-diacylglycerol-3-phosphate + ADP <=> ATP + 1,2-diacyl-sn-glycerol | intracellular | 2.7.1.107 | YPZ3_0270 | -
1,2-diacyl-sn-glycerol 3-phosphate phosphohydrolase | 1,2-diacyl-sn-glycerol + phosphate <=> a 1,2-diacylglycerol-3-phosphate + H2O | intracellular | 3.1.3.4, 3.1.3.81 | YPZ3_0270 | -
CTP:1,2-diacyl-sn-glycerol 3-phosphotransferase | H(+) + a 1,2-diacylglycerol-3-phosphate + CDP <=> 1,2-diacyl-sn-glycerol + CTP(3-) | intracellular | 2.7.1.174 | YPZ3_0270 | -
CDP-diacylglycerol:phosphatidylglycerol 3-phosphatidyltransferase | H(+) + CMP + a cardiolipin <=> a CDP-diacylglycerol + sn-glycerol 3-phosphate(2-) | intracellular | 2.7.8.-, 2.7.8.5 | YPZ3_1658 | -
R07390 | alditol + a cardiolipin <=> 2 sn-glycerol 3-phosphate(2-) | intracellular | 2.7.8.- | YPZ3_1658 | -
Phsophatidyl-L-serine carboxy-lyase | H(+) + 3-sn-phosphatidyl-L-serine <=> CO(2) + sn-glycero-3-phosphoethanolamine zwitterion | intracellular | 4.1.1.65 | YPZ3_0363 | -
2-Acyl-sn-glycero-3-phosphoethanolamine O-acyltransferase | 2-acyl-sn-glycero-3-phosphoethanolamine + acyl-[acyl-carrier protein] <=> sn-glycero-3-phosphoethanolamine zwitterion + holo-[acyl-carrier protein] | intracellular | 2.3.1.40 | YPZ3_0912 | -

Subsystem: Glycerophospholipid metabolism